ubiquinol-7 biosynthesis (prokaryotic) in Isoalcanivorax pacificus
Subsystem of Alcanivorax-pacificus (paromita98/RECONSTRUCTION-OF-GENOME-SCALE-METABOLIC-MODEL), a genome-scale metabolic model of Isoalcanivorax pacificus. It holds 12 reactions and 3 genes.

- S-Adenosyl-L-methionine + 2-Hexaprenyl-6-methoxy-1,4-benzoquinone => H+ + S-Adenosyl-homocysteine + 2-Hexaprenyl-3-methyl-6-methoxy-1,4-benzoquinone in the cytosol. rxn03391 (EC 2.1.1.201), encoded by NZ_CP004387_1_336376_335642.
- S-Adenosyl-L-methionine + 2-Octaprenyl-6-hydroxyphenol <=> H+ + S-Adenosyl-homocysteine + 2-Octaprenyl-6-methoxyphenol in the cytosol. S-adenosyl-L-methionine:3-(all-trans-octaprenyl)benzene-1,2-diol 2-O-methyltransferase (EC 2.1.1.222), encoded by NZ_CP004387_1_2389782_2390456.
- S-Adenosyl-L-methionine + 3-Demethylubiquinone-9 <=> S-Adenosyl-homocysteine + Ubiquinone-9 in the cytosol. S-adenosyl-L-methionine:2-nonaprenyl-3-methyl-5-hydroxy-6-methoxy-1,4-benzoquinone 3-O-methyltransferase (EC 2.1.1.64), encoded by NZ_CP004387_1_2389782_2390456.
- S-Adenosyl-L-methionine + 2-Octaprenyl-3-methyl-5-hydroxy-6-methoxy-1,4-benzoquinol <=> H+ + S-Adenosyl-homocysteine + Ubiquinol-8 in the cytosol. 5-demethylubiquinone-8 methyltransferase (EC 2.1.1.64), encoded by NZ_CP004387_1_2389782_2390456.
- S-Adenosyl-L-methionine + 2-Octaprenyl-3-methyl-5-hydroxy-6-methoxy-1,4-benzoquinone <=> H+ + S-Adenosyl-homocysteine + Ubiquinone-8 in the cytosol. 3-demethylubiquinone-9 3-o-methyltransferase (EC 2.1.1.64), encoded by NZ_CP004387_1_2389782_2390456.
- S-Adenosyl-L-methionine + 3-Polyprenylcatechol <=> H+ + S-Adenosyl-homocysteine + 2-Polyprenyl-6-methoxyphenol in the cytosol. S-adenosyl-L-methionine:3-polyprenylcatechol 1-O-methyltransferase (EC 2.1.1.222), encoded by NZ_CP004387_1_2389782_2390456.
- S-Adenosyl-L-methionine + 2-Polyprenyl-3-methyl-5-hydroxy-6-methoxy-1,4-benzoquinone <=> H+ + S-Adenosyl-homocysteine + Q in the cytosol. R08781 (EC 2.1.1.64), encoded by NZ_CP004387_1_2389782_2390456.
- S-Adenosyl-L-methionine + 2-Octaprenyl-6-methoxy-1,4-benzoquinone => H+ + S-Adenosyl-homocysteine + 2-Octaprenyl-3-methyl-6-methoxy-1,4-benzoquinone in the cytosol. rxn03397_c0 (EC 2.1.1.201), encoded by NZ_CP004387_1_336376_335642.
- 4-Hydroxybenzoate + all-trans-Hexaprenyl diphosphate => PPi + H+ + 3-Hexaprenyl-4-hydroxybenzoate in the cytosol. rxn03894 (EC 2.5.1.39), encoded by NZ_CP004387_1_3955383_3956204.
- 4-Hydroxybenzoate + Solanesyl diphosphate => PPi + H+ + Nonaprenyl-4-hydroxybenzoate in the cytosol. solanesyl-diphosphate:4-hydroxybenzoate nonaprenyltransferase (EC 2.5.1.39), encoded by NZ_CP004387_1_3955383_3956204.
- S-Adenosyl-L-methionine + 2-Octaprenyl-6-methoxy-1,4-benzoquinol => H+ + S-Adenosyl-homocysteine + 2-Octaprenyl3-methyl-6-methoxy- 1,4-benzoquinol in the cytosol. 2-Octaprenyl-6-methoxy-benzoquinol methylase (EC 2.1.1.201), encoded by NZ_CP004387_1_336376_335642.
- S-Adenosyl-L-methionine + 2-Polyprenyl-6-methoxy-1,4-benzoquinone => H+ + S-Adenosyl-homocysteine + 2-Polyprenyl-3-methyl-6-methoxy-1,4-benzoquinone in the cytosol. R08774 (EC 2.1.1.201), encoded by NZ_CP004387_1_336376_335642.